# Nucleotide metabolism - Pantoea allii
KEGG pathway palt01232
Organism: Pantoea allii (Prokaryotes > Bacteria > Enterobacteria > Pantoea)
Projected from a reference pathway through KEGG orthologs, so not all of it need apply to this organism.
Only part of this genome's gene assignments is listed here.
Class: Pathway map

## Pyrimidine ribonucleotide biosynthesis, UMP => UDP/UTP,CDP/CTP (module M00052, complete in this genome)
Step 1: UMP <=> UDP. ATP + UMP <=> ADP + UDP (R00158, EC 2.7.4.22). Catalysed by uridylate kinase: pyrH (ACRPH8_17985).
Step 2: UDP <=> UTP. ATP + UDP <=> ADP + UTP (R00156, EC 2.7.4.6). Catalysed by nucleoside-diphosphate kinase: ndk (ACRPH8_05975).
Step 3: UTP => CTP. ATP + UTP + Ammonia <=> ADP + Orthophosphate + CTP (R00571, EC 6.3.4.2). Catalysed by CTP synthase: pyrG (ACRPH8_04895). Alternatively: ATP + UTP + L-Glutamine + H2O <=> ADP + Orthophosphate + CTP + L-Glutamate (R00573, EC 6.3.4.2). Catalysed by CTP synthase: pyrG.
Step 4: CTP <=> CDP. ATP + CDP <=> ADP + CTP (R00570, EC 2.7.4.6). Catalysed by nucleoside-diphosphate kinase: ndk.

## Adenine ribonucleotide biosynthesis, IMP => ADP,ATP (module M00049, complete in this genome)
Step 1: IMP => N6-(1,2-Dicarboxyethyl)-AMP. Reaction R01135.
Step 2: N6-(1,2-Dicarboxyethyl)-AMP => AMP. N6-(1,2-Dicarboxyethyl)-AMP <=> Fumarate + AMP (R01083, EC 4.3.2.2). Catalysed by adenylosuccinate lyase: purB (ACRPH8_13845).
Step 3: AMP <=> ADP. Reaction R00127 or R00333.
Step 4: ADP <=> ATP. ATP + NDP <=> ADP + Nucleoside triphosphate (R00331, EC 2.7.4.6). Catalysed by nucleoside-diphosphate kinase: ndk.

## Deoxyribonucleotide biosynthesis, ADP/GDP/CDP/UDP => dATP/dGTP/dCTP/dUTP (module M00053, partly present)
Step 1: ADP => dADP. Reaction R02017.
Step 2: dADP <=> dATP. ATP + dADP <=> ADP + dATP (R01137, EC 2.7.4.6). Catalysed by nucleoside-diphosphate kinase: ndk.
Step 3: New starting compound: GDP => dGDP. Reaction R02019.
Step 4: dGDP <=> dGTP. ATP + dGDP <=> ADP + dGTP (R01857, EC 2.7.4.6). Catalysed by nucleoside-diphosphate kinase: ndk.
Step 5: New starting compound: CDP => dCDP. Reaction R02024.
Step 6: dCDP <=> dCTP. ATP + dCDP <=> ADP + dCTP (R02326, EC 2.7.4.6). Catalysed by nucleoside-diphosphate kinase: ndk.
Step 7: New starting compound: UDP <=> dUDP. Reaction R02018.
Step 8: dUDP <=> dUTP. ATP + dUDP <=> ADP + dUTP (R02331, EC 2.7.4.6). Catalysed by nucleoside-diphosphate kinase: ndk.

## Pyrimidine deoxyribonucleotide biosynthesis, UDP => dTTP (module M00938, partly present)
Step 1: UDP <=> dUDP. Reaction R02018.
Step 2: dUDP <=> dUTP. Reaction R02331 (ndk), as in step 8 of module M00053.
Step 3: dUTP => dUMP. dUTP + H2O <=> dUMP + Diphosphate (R02100, EC 3.6.1.23). Catalysed by dUTP diphosphatase: dut (ACRPH8_00630).
Step 4: dUMP => dTMP. Reaction R02101 or R06613.
Step 5: dTMP => dTDP. ATP + dTMP <=> ADP + dTDP (R02094, EC 2.7.4.9). Catalysed by dTMP kinase: tmk (ACRPH8_13960).
Step 6: dTDP <=> dTTP. ATP + dTDP <=> ADP + dTTP (R02093, EC 2.7.4.6). Catalysed by nucleoside-diphosphate kinase: ndk.

## Adenine ribonucleotide degradation, AMP => Urate (module M00958, partly present)
Step 1: AMP => IMP. Reaction R00181.
Step 2: IMP => Inosine. IMP + H2O <=> Inosine + Orthophosphate (R01126, EC 3.1.3.5, 3.1.3.-). Catalysed by 5'/3'-nucleotidase: surE (ACRPH8_05030); GMP/IMP 5'-nucleotidase: yrfG (ACRPH8_01860).
Step 3: From the substrate of step 1: AMP => Adenosine. AMP + H2O <=> Adenosine + Orthophosphate (R00183, EC 3.1.3.5). Catalysed by 5'/3'-nucleotidase: surE.
Step 4: Adenosine => Inosine. Adenosine + H2O <=> Inosine + Ammonia (R01560, EC 3.5.4.4). Catalysed by adenosine deaminase: add (ACRPH8_11640).
Step 5: Inosine <=> Hypoxanthine. Inosine + Orthophosphate <=> Hypoxanthine + alpha-D-Ribose 1-phosphate (R01863, EC 2.4.2.1). Catalysed by purine-nucleoside phosphorylase: deoD (ACRPH8_03990).
Step 6: Hypoxanthine => Xanthine. Reaction R01768 or R01769.
Step 7: Xanthine => Urate. Reaction R02103 or R02107.

## Guanine ribonucleotide degradation, GMP => Urate (module M00959, partly present)
Step 1: GMP => Guanosine. GMP + H2O <=> Guanosine + Orthophosphate (R01227, EC 3.1.3.5, 3.1.3.-). Catalysed by 5'/3'-nucleotidase: surE; GMP/IMP 5'-nucleotidase: yrfG.
Step 2: Guanosine <=> Guanine. Guanosine + Orthophosphate <=> Guanine + alpha-D-Ribose 1-phosphate (R02147, EC 2.4.2.1). Catalysed by purine-nucleoside phosphorylase: deoD.
Step 3: Guanine => Xanthine. Guanine + H2O <=> Xanthine + Ammonia (R01676, EC 3.5.4.3). Catalysed by guanine deaminase: guaD (ACRPH8_10705).
Step 4: Xanthine => Urate. Reaction R02103 or R02107.

## Guanine ribonucleotide biosynthesis, IMP => GDP,GTP (module M00050, partly present)
Step 1: IMP => Xanthosine 5'-phosphate. Reaction R01130.
Step 2: Xanthosine 5'-phosphate => GMP. Reaction R01230 or R01231.
Step 3: GMP <=> GDP. ATP + GMP <=> ADP + GDP (R00332, EC 2.7.4.8). Catalysed by guanylate kinase: gmk (ACRPH8_00565).
Step 4: GDP <=> GTP. ATP + GDP <=> ADP + GTP (R00330, EC 2.7.4.6). Catalysed by nucleoside-diphosphate kinase: ndk.

## Further reactions
- Adenine <=> AMP. AMP + Diphosphate <=> Adenine + 5-Phospho-alpha-D-ribose 1-diphosphate (R00190, EC 2.4.2.7). Catalysed by adenine phosphoribosyltransferase: apt (ACRPH8_16810).
- Hypoxanthine => IMP. IMP + Diphosphate <=> Hypoxanthine + 5-Phospho-alpha-D-ribose 1-diphosphate (R01132, EC 2.4.2.8). Catalysed by hypoxanthine phosphoribosyltransferase: hpt (ACRPH8_18155).
- dGMP => Deoxyguanosine. dGMP + H2O <=> Deoxyguanosine + Orthophosphate (R01968, EC 3.1.3.5, 3.1.3.89). Catalysed by 5'/3'-nucleotidase: surE; 5'-deoxynucleotidase: yfbR (ACRPH8_07260).
- Deoxyguanosine <=> Guanine. Deoxyguanosine + Orthophosphate <=> Guanine + 2-Deoxy-D-ribose 1-phosphate (R01969, EC 2.4.2.1). Catalysed by purine-nucleoside phosphorylase: deoD.
- Guanine => GMP. GMP + Diphosphate <=> Guanine + 5-Phospho-alpha-D-ribose 1-diphosphate (R01229, EC 2.4.2.22, 2.4.2.8). Catalysed by hypoxanthine phosphoribosyltransferase: hpt; xanthine phosphoribosyltransferase: gpt (ACRPH8_17495).
- dGMP <=> dGDP. ATP + dGMP <=> ADP + dGDP (R02090, EC 2.7.4.8). Catalysed by guanylate kinase: gmk.
- Uracil => UMP. UMP + Diphosphate <=> Uracil + 5-Phospho-alpha-D-ribose 1-diphosphate (R00966, EC 2.4.2.9). Catalysed by uracil phosphoribosyltransferase: upp (ACRPH8_06140).
- UMP => Uridine. UMP + H2O <=> Uridine + Orthophosphate (R00963, EC 3.1.3.5, 3.1.3.-). Catalysed by 5'/3'-nucleotidase: surE; pyrimidine 5'-nucleotidase: yjjG (ACRPH8_18895).
- Uridine => UMP. ATP + Uridine <=> ADP + UMP (R00964, EC 2.7.1.48). Catalysed by uridine kinase: udk (ACRPH8_07845).
- Uridine => UMP. GTP + Uridine <=> GDP + UMP (R00968, EC 2.7.1.48). Catalysed by uridine kinase: udk.
- Uridine <=> Uracil. Uridine + Orthophosphate <=> Uracil + alpha-D-Ribose 1-phosphate (R01876, EC 2.4.2.3). Catalysed by uridine phosphorylase: udp (ACRPH8_21050).
- CMP => Cytidine. CMP + H2O <=> Cytidine + Orthophosphate (R00511, EC 3.1.3.5, 3.1.3.-). Catalysed by 5'/3'-nucleotidase: surE; pyrimidine 5'-nucleotidase: yjjG.
- Cytidine => CMP. ATP + Cytidine <=> ADP + CMP (R00513, EC 2.7.1.48). Catalysed by uridine kinase: udk.
- CMP <=> CDP. ATP + CMP <=> ADP + CDP (R00512, EC 2.7.4.25). Catalysed by CMP/dCMP kinase: cmk (ACRPH8_14960).
- Cytidine => CMP. GTP + Cytidine <=> GDP + CMP (R00517, EC 2.7.1.48). Catalysed by uridine kinase: udk.
- Cytidine => Uridine. Cytidine + H2O <=> Uridine + Ammonia (R01878, EC 3.5.4.5). Catalysed by cytidine deaminase: cdd (ACRPH8_07720).
- dUMP => dUDP. ATP + dUMP <=> ADP + dUDP (R02098, EC 2.7.4.9). Catalysed by dTMP kinase: tmk.
- dUMP => Deoxyuridine. dUMP + H2O <=> Deoxyuridine + Orthophosphate (R02102, EC 3.1.3.5, 3.1.3.89, 3.1.3.-). Catalysed by 5'/3'-nucleotidase: surE; 5'-deoxynucleotidase: yfbR; pyrimidine 5'-nucleotidase: yjjG.
- Deoxyuridine => dUMP. ATP + Deoxyuridine <=> ADP + dUMP (R02099, EC 2.7.1.21). Catalysed by thymidine kinase: tdk (ACRPH8_10045).
- dCMP => Deoxycytidine. dCMP + H2O <=> Deoxycytidine + Orthophosphate (R01664, EC 3.1.3.5, 3.1.3.89, 3.1.3.-). Catalysed by 5'/3'-nucleotidase: surE; 5'-deoxynucleotidase: yfbR; pyrimidine 5'-nucleotidase: yjjG.
- dCMP <=> dCDP. ATP + dCMP <=> ADP + dCDP (R01665, EC 2.7.4.25). Catalysed by CMP/dCMP kinase: cmk.
- Deoxycytidine => Deoxyuridine. Deoxycytidine + H2O <=> Deoxyuridine + Ammonia (R02485, EC 3.5.4.5). Catalysed by cytidine deaminase: cdd.
- dCTP => dUTP. dCTP + H2O <=> dUTP + Ammonia (R02325, EC 3.5.4.13). Catalysed by dCTP deaminase: dcd (ACRPH8_07850).
- dTMP => Thymidine. dTMP + H2O <=> Thymidine + Orthophosphate (R01569, EC 3.1.3.5, 3.1.3.89, 3.1.3.-). Catalysed by 5'/3'-nucleotidase: surE; 5'-deoxynucleotidase: yfbR; pyrimidine 5'-nucleotidase: yjjG.
- Thymidine => dTMP. ATP + Thymidine <=> ADP + dTMP (R01567, EC 2.7.1.21). Catalysed by thymidine kinase: tdk.
- Thymidine <=> Thymine. Thymidine + Orthophosphate <=> Thymine + 2-Deoxy-D-ribose 1-phosphate (R01570, EC 2.4.2.4). Catalysed by thymidine phosphorylase: deoA (ACRPH8_03980).
- dTTP => dTMP. dTTP + H2O <=> dTMP + Diphosphate (R11323, EC 3.6.1.9). Catalysed by nucleoside triphosphate diphosphatase: mazG (ACRPH8_04890).
- Adenosine <=> Adenine. Adenosine + Orthophosphate <=> Adenine + alpha-D-Ribose 1-phosphate (R01561, EC 2.4.2.1). Catalysed by purine-nucleoside phosphorylase: deoD.
- Xanthine => Xanthosine 5'-phosphate. Xanthosine 5'-phosphate + Diphosphate <=> Xanthine + 5-Phospho-alpha-D-ribose 1-diphosphate (R02142, EC 2.4.2.22, 2.4.2.8). Catalysed by hypoxanthine phosphoribosyltransferase: hpt; xanthine phosphoribosyltransferase: gpt.
- Xanthosine 5'-phosphate => Xanthosine. Xanthosine 5'-phosphate + H2O <=> Xanthosine + Orthophosphate (R02719, EC 3.1.3.5). Catalysed by 5'/3'-nucleotidase: surE.
- Xanthosine <=> Xanthine. Xanthosine + Orthophosphate <=> Xanthine + alpha-D-Ribose 1-phosphate (R02297, EC 2.4.2.1). Catalysed by purine-nucleoside phosphorylase: deoD.
- ATP => AMP. ATP + H2O <=> AMP + Diphosphate (R00087, EC 3.6.1.9). Catalysed by nucleoside triphosphate diphosphatase: mazG.
- ATP => dATP. ATP + Formate <=> dATP + CO2 + H2O (R11634, EC 1.1.98.6). Catalysed by ribonucleoside-triphosphate reductase (formate): nrdD (ACRPH8_19550).
- GTP => GMP. GTP + H2O <=> GMP + Diphosphate (R00426, EC 3.6.1.9). Catalysed by nucleoside triphosphate diphosphatase: mazG.
- GTP => dGTP. GTP + Formate <=> dGTP + CO2 + H2O (R11633, EC 1.1.98.6). Catalysed by ribonucleoside-triphosphate reductase (formate): nrdD.
- UTP => UMP. UTP + H2O <=> UMP + Diphosphate (R00662, EC 3.6.1.9). Catalysed by nucleoside triphosphate diphosphatase: mazG.
- UTP => dUTP. UTP + Formate <=> dUTP + CO2 + H2O (R11635, EC 1.1.98.6). Catalysed by ribonucleoside-triphosphate reductase (formate): nrdD.
- CTP => CMP. CTP + H2O <=> CMP + Diphosphate (R00515, EC 3.6.1.9). Catalysed by nucleoside triphosphate diphosphatase: mazG.
- CTP => dCTP. CTP + Formate <=> dCTP + CO2 + H2O (R11636, EC 1.1.98.6). Catalysed by ribonucleoside-triphosphate reductase (formate): nrdD.
- dIDP <=> dITP. ATP + dIDP <=> ADP + dITP (R03530, EC 2.7.4.6). Catalysed by nucleoside-diphosphate kinase: ndk.
- 2'-Deoxyinosine 5'-phosphate => Deoxyinosine. 2'-Deoxyinosine 5'-phosphate + H2O <=> Deoxyinosine + Orthophosphate (R12958, EC 3.1.3.5, 3.1.3.89). Catalysed by 5'/3'-nucleotidase: surE; 5'-deoxynucleotidase: yfbR.
- Deoxyinosine <=> Hypoxanthine. Deoxyinosine + Orthophosphate <=> Hypoxanthine + 2-Deoxy-D-ribose 1-phosphate (R02748, EC 2.4.2.1). Catalysed by purine-nucleoside phosphorylase: deoD.
- IDP <=> ITP. ATP + IDP <=> ADP + ITP (R00722, EC 2.7.4.6). Catalysed by nucleoside-diphosphate kinase: ndk.
- dAMP => Deoxyadenosine. dAMP + H2O <=> Deoxyadenosine + Orthophosphate (R02088, EC 3.1.3.5, 3.1.3.89). Catalysed by 5'/3'-nucleotidase: surE; 5'-deoxynucleotidase: yfbR.
- Deoxyadenosine => Deoxyinosine. Deoxyadenosine + H2O <=> Deoxyinosine + Ammonia (R02556, EC 3.5.4.4). Catalysed by adenosine deaminase: add.
- Deoxyadenosine <=> Adenine. Deoxyadenosine + Orthophosphate <=> Adenine + 2-Deoxy-D-ribose 1-phosphate (R02557, EC 2.4.2.1). Catalysed by purine-nucleoside phosphorylase: deoD.

## Modules complete in this genome
- Adenine ribonucleotide biosynthesis, IMP => ADP,ATP (M00049)
- Pyrimidine ribonucleotide biosynthesis, UMP => UDP/UTP,CDP/CTP (M00052)
